# Bacterial secretion system - Clostridium sp. SY8519
KEGG pathway cls03070
Organism: Clostridium sp. SY8519 (Prokaryotes > Bacteria > Clostridia > Clostridium)
Genes are placed on KEGG's reference pathway by orthology. The organism may not use every step.
Only part of this genome's gene assignments is listed here.
Class: Environmental Information Processing > Membrane transport

[Genes]
* CXIVA_19680: hypothetical protein [K03070; EC 7.4.2.8]
* CXIVA_17610: exoribonuclease [K03075]
* SecY (CXIVA_18090): preprotein translocase subunit SecY [K03076]
* CXIVA_20820: hypothetical protein [K03106; EC 3.6.5.4]
* CXIVA_20790: hypothetical protein [K03110]
* TatA (CXIVA_23870): sec-independent protein translocase protein TatA [K03116]
* TatC (CXIVA_23860): sec-independent protein translocase protein TatC [K03118]
* YajC (CXIVA_21840): preprotein translocase subunit YajC [K03210]
* YidC_(BS) (CXIVA_09640): preprotein translocase subunit YidC [K03217]
* CXIVA_16740: hypothetical protein [K12257]
